AGORA2 Ureaplasma urealyticum 2033: Sulfur metabolism
Organism: Ureaplasma urealyticum 2033
5 reactions and 5 genes.

reaction | equation | compartment | EC | gene rule | PMID
MPTGPH: S-Methyl-3-phospho-1-thio-D-glycerate phosphohydrolase | H2O + S-Methyl-3-phospho-1-thio-D-glycerate <=> H+ + S-Methyl-1-thio-D-glycerate + phosphate | cytosol | - | WP_016828993.1 or US1_RS0103050 | -
TRDRr: Thioredoxin reductase (EC 1.8.1.9) | H+ + NADPH + Oxidized thioredoxin <=> NADP+ + Reduced thioredoxin | cytosol | 1.8.1.9 | WP_004025629.1 or US1_RS0102470 | -
TSULST: Thiosulfate thiol sulfurtransferase | 2 Reduced glutathione + thiosulfate(2-) <=> Oxidized glutathione + Hydrogen sulfide + Sulfite | cytosol | - | WP_004025870.1 | -
FXXRDO: Sulfite reductase (ferredoxin) | 3 Oxidized ferredoxin + 3 H2O + Hydrogen sulfide <=> 3 Reduced ferredoxin + 2 H+ + Sulfite | cytosol | 1.8.7.1 | - | -
SULR: sulfite reductase (NADPH2) | 3 H2O + Hydrogen sulfide + 3 NADP+ <=> 5 H+ + 3 NADPH + Sulfite | cytosol | 1.8.2.2 | - | -

Genes: WP_016828993.1, US1_RS0103050, WP_004025629.1, US1_RS0102470, WP_004025870.1